Methionine Metabolism in an organism or community that the file does not name
Subsystem of CS_La_W_Cu_mxalafor_bd (mkulyashov/20ZR_CS_GSM_model_mSystems), a genome-scale metabolic model of an organism or community that the file does not name. It holds 5 reactions and 6 genes.
The model file names no subsystems; reactions are grouped by the subsystem or pathway that their identifiers have in BiGG, VMH, KEGG or MetaCyc, so a group may be only a fragment of its pathway.

1. homoserine o-succinyltransferase (HSST), EC 2.3.1.46
   L-homoserine + succinyl-CoA → CoA + O-succinyl-L-homoserine  (cytosol)
   Genes: MEALZ_3413

2. o-succinylhomoserine sulfhydrylase (SHSL2), EC 2.5.1.-, 2.5.1.48
   O-succinyl-L-homoserine + hydrogen sulfide → H+ + succinate + L-homocysteine  (cytosol)
   Genes: MEALZ_1490

3. methionine synthase (METS), EC 2.1.1.13
   L-homocysteine + 5-methyl-tetrahydrofolate → tetrahydrofolate + L-methionine  (cytosol)
   Genes: MEALZ_0523

4. methionine adenosyltransferase (METAT), EC 2.5.1.6
   H2O + ATP + L-methionine → phosphate + diphosphate + S-adenosyl-L-methionine  (cytosol)
   Genes: MEALZ_0093

5. adenosylhomocysteinase (AHCi), EC 3.3.1.1
   H2O + S-adenosyl-L-homocysteine → L-homocysteine + adenosine  (cytosol)
   Genes: MEALZ_0094 or MEALZ_2257